One subsystem of Gut microbiome atlas model msp_0128, a genome-scale metabolic model of Butyricimonas virosa (metagenomic species pangenome msp_0128): 58 reactions.
The model file names no subsystems; reactions are grouped by the subsystem or pathway that their identifiers have in BiGG, VMH, KEGG or MetaCyc, so a group may be only a fragment of its pathway.

- H2O + ATP → ADP + Phosphate + H+ in the cytosol. ATP phosphohydrolase (protein-secreting) (EC 3.6.1.3, 3.6.1.5, 3.6.1.8, 3.6.1.15, 3.6.3.1, 3.6.3.2, 3.6.3.3, 3.6.3.4, 3.6.3.5, 3.6.3.6, 3.6.3.7, 3.6.3.8, 3.6.3.9, 3.6.3.10, 3.6.3.11, 3.6.3.12, 3.6.3.14, 3.6.3.15, 3.6.3.16, 3.6.3.17, 3.6.3.18, 3.6.3.19, 3.6.3.20, 3.6.3.21, 3.6.3.22, 3.6.3.23, 3.6.3.24, 3.6.3.25, 3.6.3.26, 3.6.3.27, 3.6.3.28, 3.6.3.29, 3.6.3.30, 3.6.3.31, 3.6.3.32, 3.6.3.33, 3.6.3.34, 3.6.3.35, 3.6.3.36, 3.6.3.37, 3.6.3.38, 3.6.3.39, 3.6.3.40, 3.6.3.41, 3.6.3.42, 3.6.3.43, 3.6.3.44, 3.6.3.46, 3.6.3.47, 3.6.3.48, 3.6.3.49, 3.6.3.50, 3.6.3.51, 3.6.3.52, 3.6.3.53, 3.6.4.1, 3.6.4.2, 3.6.4.3, 3.6.4.4, 3.6.4.5, 3.6.4.6, 3.6.4.7, 3.6.4.8, 3.6.4.9, 3.6.4.10, 3.6.4.11, 3.6.1.-), no gene assigned.
- H2O + ATP → PPi + AMP in the cytosol. ATP pyrophosphohydrolase (EC 3.6.1.8), no gene assigned.
- ATP → PPi + cAMP in the cytosol. ATP pyrophosphate-lyase (cyclizing) (EC 4.6.1.1), no gene assigned.
- ATP + AMP ⇌ 2 ADP in the cytosol. ATP:AMP phosphotransferase (EC 2.7.4.3), no gene assigned.
- ATP + CO2 + NH3 ⇌ ADP + H+ + Carbamoylphosphate in the cytosol. ATP:carbamate phosphotransferase (EC 2.7.2.2), no gene assigned.
- H2O + AMP ⇌ ribose-5-phosphate + Adenine in the cytosol. AMP phosphoribohydrolase (EC 3.2.2.4), no gene assigned.
- PRPP + Adenine → PPi + AMP in the cytosol. AMP:pyrophosphate phosphoribosyltransferase (EC 2.4.2.7, 2.4.2.8), no gene assigned.
- H2O + H+ + Adenine → NH3 + HYXN in the cytosol. Adenine aminohydrolase (EC 3.5.4.2), no gene assigned.
- PRPP + HYXN → PPi + IMP in the cytosol. IMP:pyrophosphate phosphoribosyltransferase (EC 2.4.2.8), no gene assigned.
- H2O + IMP → Phosphate + H+ + Inosine in the cytosol. Inosine 5'-monophosphate phosphohydrolase (EC 3.1.3.5, 3.1.3.5), no gene assigned.
- Phosphate + H+ + Inosine ⇌ HYXN + Ribose 1-phosphate in the cytosol. inosine:orthophosphate ribosyltransferase (EC 2.4.2.1, 2.4.2.15), no gene assigned.
- Phosphate + H+ + Deoxyinosine ⇌ HYXN + deoxyribose-1-phosphate in the cytosol. Deoxyinosine:orthophosphate ribosyltransferase (EC 2.4.2.1, 2.4.2.4), no gene assigned.
- Phosphate + H+ + Deoxyguanosine ⇌ Guanine + deoxyribose-1-phosphate in the cytosol. Deoxyguanosine:orthophosphate ribosyltransferase (EC 2.4.2.1, 2.4.2.4), no gene assigned.
- PRPP + Guanine → PPi + GMP in the cytosol. GMP:pyrophosphate phosphoribosyltransferase (EC 2.4.2.7, 2.4.2.8, 2.4.2.22), no gene assigned.
- ATP + GMP ⇌ ADP + GDP in the cytosol. ATP:(d)GMP phosphotransferase (EC 2.7.4.8), no gene assigned.
- H2O + GMP → Phosphate + H+ + Guanosine in the cytosol. Guanosine 5'-monophosphate phosphohydrolase (EC 3.1.3.5, 3.1.3.5), no gene assigned.
- Phosphate + H+ + Guanosine ⇌ Guanine + Ribose 1-phosphate in the cytosol. guanosine:orthophosphate ribosyltransferase (EC 2.4.2.1, 2.4.2.15), no gene assigned.
- H2O + H+ + Guanine → NH3 + XAN in the cytosol. Guanine aminohydrolase (EC 3.5.4.3), no gene assigned.
- PRPP + XAN → PPi + XMP in the cytosol. XMP:pyrophosphate phosphoribosyltransferase (EC 2.4.2.22, 2.4.2.8), no gene assigned.
- H2O + NAD + IMP ⇌ NADH + H+ + XMP in the cytosol. IMP:NAD+ oxidoreductase (EC 1.1.1.205), no gene assigned.
- ATP + NH3 + XMP ⇌ PPi + AMP + H+ + GMP in the cytosol. Xanthosine-5'-phosphate:ammonia ligase (AMP-forming) (EC 6.3.4.1, 6.3.5.2), no gene assigned.
- H2O + ATP + L-Glutamine + XMP → PPi + AMP + L-Glutamate + H+ + GMP in the cytosol. Xanthosine-5'-phosphate:L-glutamine amido-ligase (AMP-forming) (EC 6.3.5.2), no gene assigned.
- H2O + XMP → Phosphate + H+ + Xanthosine in the cytosol. Xanthosine 5'-phosphate phosphohydrolase (EC 3.1.3.5, 3.1.3.5), no gene assigned.
- Phosphate + H+ + Xanthosine ⇌ XAN + Ribose 1-phosphate in the cytosol. Xanthosine:orthophosphate ribosyltransferase (EC 2.4.2.1), no gene assigned.
- Phosphate + H+ + Adenosine ⇌ Adenine + Ribose 1-phosphate in the cytosol. Adenosine:orthophosphate ribosyltransferase (EC 2.4.2.1), no gene assigned.
- Phosphate + H+ + Deoxyadenosine ⇌ Adenine + deoxyribose-1-phosphate in the cytosol. Deoxyadenosine:orthophosphate ribosyltransferase (EC 2.4.2.1, 2.4.2.4), no gene assigned.
- H2O + AMP → Phosphate + H+ + Adenosine in the cytosol. Adenosine 5'-monophosphate phosphohydrolase (EC 3.1.3.5, 3.1.3.5), no gene assigned.
- ATP + Adenosine → ADP + AMP in the cytosol. ATP:adenosine 5'-phosphotransferase (EC 2.7.1.20, 2.7.1.74), no gene assigned.
- H2O + GTP → PPi + GMP in the cytosol. Guanosine 5'-triphosphate pyrophosphohydrolase (EC 3.6.1.8, 3.6.1.19), no gene assigned.
- ATP + GTP → AMP + Guanosine 5'-triphosphate,3'-diphosphate in the cytosol. ATP:GTP 3'-pyrophosphotransferase (EC 2.7.6.5), no gene assigned.
- GDP + Phosphoenolpyruvate → Pyruvate + GTP in the cytosol. GTP:pyruvate O2-phosphotransferase (EC 2.7.1.40), no gene assigned.
- GTP → PPi + cGMP in the cytosol. GTP pyrophosphate-lyase (cyclizing) (EC 4.6.1.1, 4.6.1.2), no gene assigned.
- H2O + 3-phosphoadenylylsulfate → Adenosine 3-5-bisphosphate + Sulfate + H+ in the cytosol. 3'-Phosphoadenylylsulfate nucleotidohydrolase (EC 3.6.1.9, 3.6.2.2), no gene assigned.
- H2O + ITP → PPi + IMP in the cytosol. Inosine 5'-triphosphate pyrophosphohydrolase (EC 3.6.1.8, 3.6.1.19), no gene assigned.
- H2O + ADPribose → AMP + ribose-5-phosphate in the cytosol. ADPribose ribophosphohydrolase (EC 3.6.1.13), no gene assigned.
- H2O + L-Glutamine + PRPP → PPi + L-Glutamate + 5-Phosphoribosylamine in the cytosol. 5-Phosphoribosylamine:pyrophosphate phosphoribosyltransferase (EC 2.4.2.14), no gene assigned.
- ATP + Glycine + 5-Phosphoribosylamine → ADP + Phosphate + H+ + GAR in the cytosol. 5-Phospho-D-ribosylamine:glycine ligase (ADP-forming) (EC 6.3.4.13), no gene assigned.
- 10-Formyltetrahydrofolate + GAR → H+ + Tetrahydrofolate + N-Formyl-GAR in the cytosol. 10-Formyltetrahydrofolate:5'-phosphoribosylglycinamide (EC 2.1.2.2), no gene assigned.
- H2O + ATP + L-Glutamine + N-Formyl-GAR → ADP + Phosphate + L-Glutamate + H+ + 5'-Phosphoribosylformylglycinamidine in the cytosol. 5'-Phosphoribosylformylglycinamide:L-glutamine amido-ligase (EC 6.3.5.3), no gene assigned.
- ATP + 5'-Phosphoribosylformylglycinamidine ⇌ ADP + Phosphate + H+ + AIR in the cytosol. 2-(Formamido)-N1-(5-phosphoribosyl)acetamidine cyclo-ligase (EC 6.3.3.1), no gene assigned.
- Adenylosuccinate ⇌ AMP + Fumarate in the cytosol. N6-(1,2-Dicarboxyethyl)AMP AMP-lyase (EC 4.3.2.2), no gene assigned.
- SAICAR ⇌ Fumarate + AICAR in the cytosol. 1-(5'-Phosphoribosyl)-5-amino-4-(N-succinocarboxamide)-imidazole (EC 4.3.2.2), no gene assigned.
- H2O + XTP → PPi + XMP in the cytosol. XTP pyrophosphohydrolase (EC 3.6.1.19), no gene assigned.
- H2O + dITP → PPi + dIMP in the cytosol. 2'-Deoxyinosine-5'-triphosphate pyrophosphohydrolase (EC 3.6.1.19), no gene assigned.
- H2O + 2',3'-Cyclic AMP → 3'-AMP in the cytosol. 2',3'-Cyclic AMP 3'-nucleotidohydrolase (EC 3.1.4.16), no gene assigned.
- H2O + 3'-AMP → Phosphate + H+ + Adenosine in the cytosol. 3'-Adenosine monophosphate phosphohydrolase (EC 3.1.3.6), no gene assigned.
- PRPP + 5-Amino-4-imidazolecarboxyamide → PPi + AICAR in the cytosol. 1-(5'-Phosphoribosyl)-5-amino-4-imidazolecarboxamide:pyrophosphate (EC 2.4.2.7), no gene assigned.
- ATP + L-Aspartate + 5'-Phosphoribosyl-4-carboxy-5-aminoimidazole → ADP + Phosphate + 2 H+ + SAICAR in the cytosol. 1-(5-Phosphoribosyl)-5-amino-4-carboxyimidazole:L-aspartate ligase (EC 6.3.2.6), no gene assigned.
- H2O + 2',3'-Cyclic GMP → Gp in the cytosol. 2',3'-Cyclic GMP 3'-nucleotidohydrolase (EC 3.1.4.16), no gene assigned.
- H2O + Gp → Phosphate + H+ + Guanosine in the cytosol. Guanosine 3'-phosphate phosphohydrolase (EC 3.1.3.6), no gene assigned.
- 5'-Phosphoribosyl-4-carboxy-5-aminoimidazole → H+ + 5-phosphoribosyl-5-carboxyaminoimidazole in the cytosol. 5-carboxyamino-1-(5-phospho-D-ribosyl)imidazole carboxymutase (EC 5.4.99.18), no gene assigned.
- GDP + trdrd → H2O + dGDP + trdox in the cytosol. Ribonucleotide reductase: GDP (EC 1.17.4.1), no gene assigned.
- Phosphoenolpyruvate + dGDP → Pyruvate + dGTP in the cytosol. dATP:pyruvate O2-phosphotransferase (EC 2.7.1.40), no gene assigned.
- H2O + dGTP → PPi + dGMP in the cytosol. 2'-Deoxyguanosine 5'-triphosphate pyrophosphohydrolase (EC 3.6.1.19), no gene assigned.
- H2O + dGMP → Phosphate + H+ + Deoxyguanosine in the cytosol. 2'-Deoxyguanosine 5'-monophosphate phosphohydrolase (EC 3.1.3.5, 3.1.3.5), no gene assigned.
- H+ + Deoxyguanosine + Triphosphate → H2O + dGTP in the cytosol. dGTP triphosphohydrolase (EC 3.1.5.1), no gene assigned.
- ATP + dGMP ⇌ ADP + dGDP in the cytosol. ATP:(d)GMP phosphotransferase (EC 2.7.4.12, 2.7.4.8), no gene assigned.
- GTP + trdrd → H2O + dGTP + trdox in the cytosol. Ribonucleotide reductase: GTP (EC 1.17.4.2), no gene assigned.

Subsystem: Purine metabolism